Pathway: Biosynthesis of amino acids - Borreliella garinii SZ
KEGG pathway bgs01230
Organism: Borreliella garinii SZ (Prokaryotes > Bacteria > Spirochaetota > Borreliella)
Projected from a reference pathway through KEGG orthologs, so not all of it need apply to this organism.
Class: Pathway map

## Glycolysis, core module involving three-carbon compounds (module M00002, complete in this genome)
1) Glycerone phosphate <=> D-Glyceraldehyde 3-phosphate. D-Glyceraldehyde 3-phosphate <=> Glycerone phosphate (R01015, EC 5.3.1.1). Catalysed by triosephosphate isomerase (TIM): tpiA (X921_04040).
2) D-Glyceraldehyde 3-phosphate <=> 3-Phospho-D-glyceroyl phosphate. D-Glyceraldehyde 3-phosphate + Orthophosphate + NAD+ <=> 3-Phospho-D-glyceroyl phosphate + NADH + H+ (R01061, EC 1.2.1.12). Catalysed by glyceraldehyde 3-phosphate dehydrogenase (phosphorylating): X921_04030.
3) 3-Phospho-D-glyceroyl phosphate <=> 3-Phospho-D-glycerate. ATP + 3-Phospho-D-glycerate <=> ADP + 3-Phospho-D-glyceroyl phosphate (R01512, EC 2.7.2.3). Catalysed by phosphoglycerate kinase: pgk (X921_04035).
4) 3-Phospho-D-glycerate <=> 2-Phospho-D-glycerate. 2-Phospho-D-glycerate <=> 3-Phospho-D-glycerate (R01518, EC 5.4.2.11). Catalysed by 2,3-bisphosphoglycerate-dependent phosphoglycerate mutase: gpmA (X921_00945).
5) 2-Phospho-D-glycerate <=> Phosphoenolpyruvate. 2-Phospho-D-glycerate <=> Phosphoenolpyruvate + H2O (R00658, EC 4.2.1.11). Catalysed by enolase 1/2/3: eno (X921_02630).
6) Phosphoenolpyruvate => Pyruvate. ATP + Pyruvate <=> ADP + Phosphoenolpyruvate (R00200, EC 2.7.1.40). Catalysed by pyruvate kinase: X921_02575.

## Cysteine biosynthesis, methionine => cysteine (module M00609, partly present)
1) L-Methionine => S-Adenosyl-L-methionine. Orthophosphate + Diphosphate + S-Adenosyl-L-methionine <=> ATP + L-Methionine + H2O (R00177, EC 2.5.1.6). Catalysed by S-adenosylmethionine synthetase: X921_02440.
2) S-Adenosyl-L-methionine => S-Adenosyl-L-homocysteine. Reaction R10404. No gene is listed for this step.
3) S-Adenosyl-L-homocysteine => S-Ribosyl-L-homocysteine. S-Adenosyl-L-homocysteine + H2O <=> S-Ribosyl-L-homocysteine + Adenine (R00194, EC 3.2.2.9). Catalysed by adenosylhomocysteine nucleosidase: X921_01335, X921_02445.
4) S-Ribosyl-L-homocysteine => L-Homocysteine. S-Ribosyl-L-homocysteine <=> (S)-4,5-Dihydroxypentane-2,3-dione + L-Homocysteine (R01291, EC 4.4.1.21). Catalysed by S-ribosylhomocysteine lyase: X921_02435.
5) L-Homocysteine => L-Cystathionine. Reaction R10305. No gene is listed for this step.
6) L-Cystathionine => L-Cysteine. Reaction R01001. No gene is listed for this step.

## Formaldehyde assimilation, ribulose monophosphate pathway (module M00345, partly present)
1) D-Ribulose 5-phosphate + Formaldehyde <=> D-arabino-Hex-3-ulose 6-phosphate. Reaction R05338. No gene is listed for this step.
2) D-arabino-Hex-3-ulose 6-phosphate <=> D-Fructose 6-phosphate. Reaction R05339. No gene is listed for this step.
3) D-Fructose 6-phosphate <=> D-Fructose 1,6-bisphosphate. ATP + D-Fructose 6-phosphate <=> ADP + D-Fructose 1,6-bisphosphate (R00756, EC 2.7.1.11). Catalysed by 6-phosphofructokinase 1: X921_00600.
4) D-Fructose 1,6-bisphosphate <=> D-Glyceraldehyde 3-phosphate. D-Fructose 1,6-bisphosphate <=> Glycerone phosphate + D-Glyceraldehyde 3-phosphate (R01068, EC 4.1.2.13). Catalysed by fructose-bisphosphate aldolase, class II: X921_02050.

## Further reactions
- Carbamoyl phosphate + L-Ornithine => L-Citrulline. Carbamoyl phosphate + L-Ornithine <=> Orthophosphate + L-Citrulline (R01398, EC 2.1.3.3). Catalysed by ornithine carbamoyltransferase: X921_00010.
- D-Ribulose 5-phosphate <=> D-Ribose 5-phosphate. D-Ribose 5-phosphate <=> D-Ribulose 5-phosphate (R01056, EC 5.3.1.6). Catalysed by ribose 5-phosphate isomerase A: X921_00950.
- D-Ribose 5-phosphate => 5-Phospho-alpha-D-ribose 1-diphosphate. ATP + D-Ribose 5-phosphate <=> AMP + 5-Phospho-alpha-D-ribose 1-diphosphate (R01049, EC 2.7.6.1). Catalysed by ribose-phosphate pyrophosphokinase: X921_01560.
- Glycine <=> L-Serine. 5,10-Methylenetetrahydrofolate + Glycine + H2O <=> Tetrahydrofolate + L-Serine (R00945, EC 2.1.2.1). Catalysed by glycine hydroxymethyltransferase: glyA (X921_01270).

## Modules complete in this genome
- Glycolysis, core module involving three-carbon compounds (M00002)
- PRPP biosynthesis, ribose-5P => PRPP (M00005)
